Sulfur metabolism in Neobacillus drentensis
Subsystem of 220684.0 (lanl/friendlyNets), a genome-scale metabolic model of Neobacillus drentensis. It holds 3 reactions and 8 genes.
The model file names no subsystems; reactions are grouped by the subsystem or pathway that their identifiers have in BiGG, VMH, KEGG or MetaCyc, so a group may be only a fragment of its pathway.

1. thiosulfate:cyanide sulfurtranserase, EC 2.8.1.1
   HCN + H2S2O3 <=> Thiocyanate + H+ + Sulfite  (cytosol)
   Genes: ULT55364.1

2. hydrogen-sulfide:NADP+ oxidoreductase, EC 1.8.1.2, 1.8.2.2
   3 H2O + 3 NADP + H2S <=> 3 NADPH + 3 H+ + Sulfite  (cytosol)
   Genes: (ULT54778.1 or ULT59226.1) and ULT59227.1

3. adenosine 3',5'-bisphosphate,sulfite:oxidized-thioredoxin oxidoreductase (3'-phosphoadenosine-5'-phosphosulfate -forming), EC 1.8.4.8
   3-phosphoadenylylsulfate + trdrd => Adenosine 3-5-bisphosphate + H+ + Sulfite + trdox  (cytosol)
   Genes: ULT56301.1 or ULT55890.1 or ULT59220.1 or ULT59674.1